Teichoic acid biosynthesis - Pantoea sp. MT58
KEGG pathway pamt00552
Organism: Pantoea sp. MT58 (Prokaryotes > Bacteria > Enterobacteria > Pantoea)
Derived from the reference map by orthology, which does not show that the pathway is active here.
Only part of this genome's gene assignments is listed here.
Class: Metabolism > Glycan biosynthesis and metabolism

Teichoic acids (TAs) are a class of cell surface glycopolymers found in the cell wall of Gram-positive bacteria. They are anionic polymers consisting of glycerol phosphate (GroP) or ribitol phosphate (RboP) repeat units linked by phosphodiester bonds. There are two types of teichoic acids: wall teichoic acid (WTA), which is attached to peptidoglycan by a disaccharide linkage unit, and lipoteichoic acid (LTA), which is attached to the plasma membrane by the Glc-DAG anchor. The repat units of both WTA and LTA may further be modified by glycosyl residues and/or D-alanine esters, generating structural variations.

## Reactions
- di-trans,poly-cis-Undecaprenyl diphosphate => di-trans,poly-cis-Undecaprenyl phosphate. di-trans,poly-cis-Undecaprenyl diphosphate + H2O <=> di-trans,poly-cis-Undecaprenyl phosphate + Orthophosphate (R05627, EC 3.6.1.27). Catalysed by undecaprenyl-diphosphatase: bacA (IAI47_03080); undecaprenyl-diphosphatase: ybjG (IAI47_13085).
- UDP-N-acetyl-D-glucosamine + di-trans,poly-cis-Undecaprenyl phosphate => N-Acetyl-alpha-D-glucosaminyl-diphospho-ditrans,octacis-undecaprenol. UDP-N-acetyl-D-glucosamine + di-trans,poly-cis-Undecaprenyl phosphate <=> N-Acetyl-alpha-D-glucosaminyl-diphospho-ditrans,octacis-undecaprenol + UMP (R12859, EC 2.7.8.33). Catalysed by UDP-GlcNAc:undecaprenyl-phosphate/decaprenyl-phosphate GlcNAc-1-phosphate transferase: wecA (IAI47_18520).
